tRNA charging in an organism or community that the file does not name
Subsystem of Candidatus_Phaeomarinobacter_ectocarpi (AuReMe/HoloInteract), a genome-scale metabolic model of an organism or community that the file does not name. It holds 16 reactions and 18 genes.
The model file names no subsystems; reactions are grouped by the subsystem or pathway that their identifiers have in BiGG, VMH, KEGG or MetaCyc, so a group may be only a fragment of its pathway.

1. L-tryptophan-tRNATrp ligase (AMP-forming) (TRYPTOPHAN--TRNA-LIGASE-RXN)
   L-tryptophan + a tRNATrp + ATP -> AMP + diphosphate + an L-tryptophanyl-[tRNATrp]  (cytosol)
   Genes: BSI__Pflu_U_BE1__k141_101439_117

2. L-valine:tRNAVal ligase (AMP-forming) (VALINE--TRNA-LIGASE-RXN)
   a tRNAVal + L-valine + ATP -> an L-valyl-[tRNAVal] + diphosphate + AMP  (cytosol)
   Genes: BSI__Pflu_U_BE1__k141_62218_269

3. ASPARTATE--TRNA-LIGASE-RXN
   tRNAasp + L-aspartate + ATP -> an L-aspartyl-[tRNAasp] + diphosphate + AMP  (cytosol)
   Genes: (BSI__Pflu_U_BE1__k141_62218_609) or (BSI__Pflu_U_BE1__k141_101439_162)

4. L-tyrosine:tRNATyr ligase (AMP-forming) (TYROSINE--TRNA-LIGASE-RXN)
   a tRNATyr + L-tyrosine + ATP -> an L-tyrosyl-[tRNATyr] + diphosphate + AMP  (cytosol)
   Genes: BSI__Pflu_U_BE1__k141_62218_584

5. ARGININE--TRNA-LIGASE-RXN
   a tRNAArg + L-arginine + ATP -> an L-arginyl-[tRNAArg] + diphosphate + AMP  (cytosol)
   Genes: BSI__Pflu_U_BE1__k141_62218_283

6. GLYCINE--TRNA-LIGASE-RXN
   a tRNAGly + glycine + ATP -> a glycyl-[tRNAGly] + diphosphate + AMP  (cytosol)
   Genes: (BSI__Pflu_U_BE1__k141_62218_1025) or (BSI__Pflu_U_BE1__k141_62218_1026)

7. L-serine:tRNASer ligase (AMP-forming) (SERINE--TRNA-LIGASE-RXN)
   a tRNAser + L-serine + ATP -> an L-seryl-[tRNAser] + diphosphate + AMP  (cytosol)
   Genes: BSI__Pflu_U_BE1__k141_62218_292

8. CYSTEINE--TRNA-LIGASE-RXN
   a tRNACys + L-cysteine + ATP -> an L-cysteinyl-[tRNACys] + diphosphate + AMP  (cytosol)
   Genes: BSI__Pflu_U_BE1__k141_62218_748

9. ALANINE--TRNA-LIGASE-RXN
   a tRNAAla + L-alanine + ATP -> an L-alanyl-[tRNAAla] + diphosphate + AMP  (cytosol)
   Genes: BSI__Pflu_U_BE1__k141_173029_188

10. L-methionine:tRNAMet ligase (AMP-forming) (METHIONINE--TRNA-LIGASE-RXN)
   elongator tRNAMet + L-methionine + ATP -> an L-methionyl-[elongator tRNAMet] + diphosphate + AMP  (cytosol)
   Genes: BSI__Pflu_U_BE1__k141_62218_413

11. RXN-16165
   initiator tRNAMet + L-methionine + ATP <-> an L-methionyl-[initiator tRNAMet] + diphosphate + AMP  (cytosol)
   Genes: BSI__Pflu_U_BE1__k141_62218_413

12. L-threonine:tRNAThr ligase (AMP-forming) (THREONINE--TRNA-LIGASE-RXN)
   a tRNAThr + L-threonine + ATP -> an L-threonyl-[tRNAThr] + diphosphate + AMP  (cytosol)
   Genes: BSI__Pflu_U_BE1__k141_173029_61

13. L-leucine:tRNALeu ligase (AMP-forming) (LEUCINE--TRNA-LIGASE-RXN)
   a tRNALeu + L-leucine + ATP -> an L-leucyl-[tRNALeu] + diphosphate + AMP  (cytosol)
   Genes: BSI__Pflu_U_BE1__k141_101439_43

14. L-proline:tRNAPro ligase (AMP-forming) (PROLINE--TRNA-LIGASE-RXN)
   a tRNAPro + L-proline + ATP -> an L-prolyl-[tRNAPro] + diphosphate + AMP  (cytosol)
   Genes: BSI__Pflu_U_BE1__k141_62218_518

15. L-lysine-transfer RNA ligase (LYSINE--TRNA-LIGASE-RXN)
   L-lysine + a tRNALys + ATP -> an L-lysyl-[tRNALys] + diphosphate + AMP  (cytosol)
   Genes: BSI__Pflu_U_BE1__k141_101439_515

16. L-phenylalanine:tRNAPhe ligase (AMP-forming) (PHENYLALANINE--TRNA-LIGASE-RXN)
   a tRNAPhe + L-phenylalanine + ATP -> an L-phenylalanyl-[tRNAPhe] + diphosphate + AMP  (cytosol)
   Genes: (BSI__Pflu_U_BE1__k141_101439_288) or (BSI__Pflu_U_BE1__k141_101439_289)

Genes: BSI__Pflu_U_BE1__k141_101439_117, BSI__Pflu_U_BE1__k141_62218_269, BSI__Pflu_U_BE1__k141_62218_609, BSI__Pflu_U_BE1__k141_101439_162, BSI__Pflu_U_BE1__k141_62218_584, BSI__Pflu_U_BE1__k141_62218_283, BSI__Pflu_U_BE1__k141_62218_1025, BSI__Pflu_U_BE1__k141_62218_1026, BSI__Pflu_U_BE1__k141_62218_292, BSI__Pflu_U_BE1__k141_62218_748, BSI__Pflu_U_BE1__k141_173029_188, BSI__Pflu_U_BE1__k141_62218_413, BSI__Pflu_U_BE1__k141_173029_61, BSI__Pflu_U_BE1__k141_101439_43, BSI__Pflu_U_BE1__k141_62218_518, BSI__Pflu_U_BE1__k141_101439_515, BSI__Pflu_U_BE1__k141_101439_288, BSI__Pflu_U_BE1__k141_101439_289